Fatty acid biosynthesis in Trichlorobacter lovleyi SZ
Subsystem of KBase model GCF_000020385.1, a genome-scale metabolic model of Trichlorobacter lovleyi SZ. It holds 30 reactions and 19 genes.
The model file names no subsystems; reactions are grouped by the subsystem or pathway that their identifiers have in BiGG, VMH, KEGG or MetaCyc, so a group may be only a fragment of its pathway.

reaction | equation | compartment | EC | gene rule | PMID
rxn06672_c0: biotin-carboxyl-carrier-protein:carbon-dioxide ligase (ADP-forming) | ATP + H2CO3 + Holo-[carboxylase] ⇌ ADP + Phosphate + H+ + Carboxybiotin-carboxyl-carrier protein | cytosol | 6.3.4.14 | GLOV_RS07900 and GLOV_RS06470 and GLOV_RS07895 | -
rxn05324_c0: Dodecanoyl-[acyl-carrier protein]:malonyl-CoA C-acyltransferase(decarboxylating, oxoacyl- and enoyl-reducing) | NADH + 2 H+ + (2E)-Dodecenoyl-[acp] → NAD + Dodecanoyl-ACP | cytosol | 1.3.1.9, 2.3.1.86 | GLOV_RS16945 and GLOV_RS14395 | -
rxn05345_c0: dodecanoyl-[acyl-carrier-protein]:malonyl-[acyl-carrier-protein] C-acyltransferase (decarboxylating) | Dodecanoyl-ACP + Malonyl-acyl-carrierprotein- → CO2 + 3-oxotetradecanoyl-acp + ACP | cytosol | 2.3.1.179, 2.3.1.180, 2.3.1.41 | GLOV_RS10865 and GLOV_RS09640 and GLOV_RS11990 and GLOV_RS10870 and GLOV_RS11940 and GLOV_RS09615 and GLOV_RS02005 | -
rxn05342_c0: (3R)-3-Hydroxytetradecanoyl-[acyl-carrier-protein]:NADP+ oxidoreductase | NADP + HMA ⇌ NADPH + 3-oxotetradecanoyl-acp | cytosol | 1.1.1.100, 2.3.1.85, 2.3.1.86 | GLOV_RS10875 and GLOV_RS03865 and GLOV_RS09625 | -
rxn05458_c0: [Acyl-carrier-protein] acetyltransferase | CoA + H+ + hexadecanoyl-acp ⇌ Palmitoyl-CoA + ACP | cytosol | - | GLOV_RS10915 and GLOV_RS09635 | -
rxn05465_c0: Malonyl-CoA:[acyl-carrier-protein] S-malonyltransferase | H+ + Malonyl-CoA + ACP ⇌ CoA + Malonyl-acyl-carrierprotein- | cytosol | 2.3.1.39, 2.3.1.85, 2.3.1.86 | GLOV_RS10915 and GLOV_RS09635 | -
rxn05346_c0: butyryl-[acyl-carrier protein]:malonyl-[acyl-carrier-protein] C-acyltransferase (decarboxylating) | Butyryl-ACP + Malonyl-acyl-carrierprotein- → CO2 + 3-Oxohexanoyl-[acp] + ACP | cytosol | 2.3.1.179, 2.3.1.180, 2.3.1.41 | GLOV_RS10865 and GLOV_RS09640 and GLOV_RS11990 and GLOV_RS10870 and GLOV_RS11940 and GLOV_RS09615 and GLOV_RS02005 | -
rxn05337_c0: (3R)-3-Hydroxyhexanoyl-[acyl-carrier-protein]:NADP+ oxidoreductase | NADP + D-3-Hydroxyhexanoyl-[acp] ⇌ NADPH + 3-Oxohexanoyl-[acp] | cytosol | 1.1.1.100, 2.3.1.85, 2.3.1.86 | GLOV_RS10875 and GLOV_RS03865 and GLOV_RS09625 | -
rxn05349_c0: acetyl-CoA:[acyl-carrier-protein] S-acetyltransferase | Acetyl-CoA + ACP ⇌ CoA + Acetyl-ACP | cytosol | 2.3.1.179, 2.3.1.180, 2.3.1.38 | GLOV_RS10865 and GLOV_RS09640 and GLOV_RS11990 and GLOV_RS10870 and GLOV_RS11940 and GLOV_RS09615 and GLOV_RS02005 | -
rxn05347_c0: Acyl-[acyl-carrier-protein]:malonyl-[acyl-carrier-protein] C-acyltransferase (decarboxylating) | Malonyl-acyl-carrierprotein- + Acetyl-ACP → CO2 + Acetoacetyl-ACP + ACP | cytosol | 2.3.1.179, 2.3.1.180, 2.3.1.41 | GLOV_RS10865 and GLOV_RS09640 and GLOV_RS11990 and GLOV_RS10870 and GLOV_RS11940 and GLOV_RS09615 and GLOV_RS02005 | -
rxn05339_c0: (3R)-3-Hydroxybutanoyl-[acyl-carrier protein]:NADP+ oxidoreductase | NADP + (R)-3-Hydroxybutanoyl-[acyl-carrier protein] ⇌ NADPH + Acetoacetyl-ACP | cytosol | 1.1.1.100, 2.3.1.85, 2.3.1.86 | GLOV_RS03865 and GLOV_RS10875 and GLOV_RS09625 | -
rxn09436_c0: fatty-acyl-ACP synthase (n-C14:0ACP), mitochondrial | H2O + 2 NADP + CO2 + Myristoyl-ACP + ACP → 2 NADPH + 2 H+ + Dodecanoyl-ACP + Malonyl-acyl-carrierprotein- | cytosol | - | - | -
rxn05350_c0: hexanoyl-[acyl-carrier protein]:malonyl-[acyl-carrier-protein] C-acyltransferase (decarboxylating) | H+ + Hexanoyl-ACP + Malonyl-acyl-carrierprotein- → CO2 + 3-oxooctanoyl-acp + ACP | cytosol | 2.3.1.179, 2.3.1.180, 2.3.1.41 | GLOV_RS10865 and GLOV_RS09640 and GLOV_RS11990 and GLOV_RS10870 and GLOV_RS11940 and GLOV_RS09615 and GLOV_RS02005 | -
rxn05341_c0: (3R)-3-Hydroxyoctanoyl-[acyl-carrier-protein]:NADP+ oxidoreductase | NADP + (R)-3-Hydroxyoctanoyl-[acyl-carrier protein] ⇌ NADPH + H+ + 3-oxooctanoyl-acp | cytosol | 1.1.1.100, 2.3.1.85, 2.3.1.86 | GLOV_RS10875 and GLOV_RS03865 and GLOV_RS09625 | -
rxn05348_c0: Decanoyl-[acyl-carrier protein]:malonyl-[acyl-carrier-protein] C-acyltransferase (decarboxylating) | Decanoyl-ACP + Malonyl-acyl-carrierprotein- → CO2 + 3-oxododecanoyl-acp + ACP | cytosol | 2.3.1.179, 2.3.1.180, 2.3.1.41 | GLOV_RS10865 and GLOV_RS09640 and GLOV_RS11990 and GLOV_RS10870 and GLOV_RS11940 and GLOV_RS09615 and GLOV_RS02005 | -
rxn05340_c0: (3R)-3-Hydroxydodecanoyl-[acyl-carrier-protein]:NADP+ oxidoreductase | NADP + D-3-Hydroxydodecanoyl-[acp] ⇌ NADPH + 3-oxododecanoyl-acp | cytosol | 1.1.1.100, 2.3.1.85, 2.3.1.86 | GLOV_RS10875 and GLOV_RS03865 and GLOV_RS09625 | -
rxn05344_c0: Tetradecanoyl-[acyl-carrier protein]:malonyl-[acyl-carrier-protein] C-acyltransferase (decarboxylating) | Myristoyl-ACP + Malonyl-acyl-carrierprotein- → CO2 + 3-oxohexadecanoyl-acp + ACP | cytosol | 2.3.1.179, 2.3.1.180, 2.3.1.41 | GLOV_RS10865 and GLOV_RS09640 and GLOV_RS11990 and GLOV_RS10870 and GLOV_RS11940 and GLOV_RS09615 and GLOV_RS02005 | -
rxn05336_c0: (3R)-3-Hydroxypalmitoyl-[acyl-carrier-protein]:NADP+ oxidoreductase | NADP + R-3-hydroxypalmitoyl-acyl-carrierprotein- ⇌ NADPH + 3-oxohexadecanoyl-acp | cytosol | 1.1.1.100, 2.3.1.85, 2.3.1.86 | GLOV_RS10875 and GLOV_RS03865 and GLOV_RS09625 | -
rxn05343_c0: Octanoyl-[acyl-carrier protein]:malonyl-[acyl-carrier-protein] C-acyltransferase (decarboxylating) | Octanoyl-ACP + Malonyl-acyl-carrierprotein- → CO2 + 3-oxodecanoyl-acp + ACP | cytosol | 2.3.1.179, 2.3.1.180, 2.3.1.41 | GLOV_RS10865 and GLOV_RS09640 and GLOV_RS11990 and GLOV_RS10870 and GLOV_RS11940 and GLOV_RS09615 and GLOV_RS02005 | -
rxn05338_c0: (3R)-3-Hydroxydecanoyl-[acyl-carrier-protein]:NADP+ oxidoreductase | NADP + (R)-3-Hydroxydecanoyl-[acyl-carrier protein] ⇌ NADPH + H+ + 3-oxodecanoyl-acp | cytosol | 1.1.1.100, 2.3.1.85, 2.3.1.86 | GLOV_RS03865 and GLOV_RS10875 and GLOV_RS09625 | -
rxn05327_c0: Decanoyl-[acyl-carrier protein]:malonyl-CoA C-acyltransferase(decarboxylating, oxoacyl- and enoyl-reducing) | NADH + 2 H+ + (2E)-Decenoyl-[acp] → NAD + Decanoyl-ACP | cytosol | 1.3.1.9, 2.3.1.86 | GLOV_RS16945 and GLOV_RS14395 | -
rxn05322_c0: Butyryl-[acyl-carrier protein]:malonyl-CoA C-acyltransferase(decarboxylating, oxoacyl- and enoyl-reducing) | NADH + 2 H+ + But-2-enoyl-[acyl-carrier protein] → NAD + Butyryl-ACP | cytosol | 1.3.1.9, 2.3.1.86 | GLOV_RS16945 and GLOV_RS14395 | -
rxn07579_c0: rxn07579 | NADH + H+ + (2E)-Octadecenoyl-[acp] ⇌ NAD + Stearoyl-[acyl-carrier protein] | cytosol | 1.3.1.-, 1.3.1.9 | GLOV_RS16945 and GLOV_RS14395 | -
rxn09450_c0: fatty-acid--CoA ligase (hexadecenoate), peroxisomal | ATP + CoA + hexadecenoate → PPi + AMP + Hexadecenoyl-CoA | cytosol | - | GLOV_RS11885 | -
rxn05325_c0: Octanoyl-[acyl-carrier protein]:malonyl-CoA C-acyltransferase(decarboxylating, oxoacyl- and enoyl-reducing) | NADH + H+ + (2E)-Octenoyl-[acp] → NAD + Octanoyl-ACP | cytosol | 1.3.1.9, 2.3.1.86 | GLOV_RS16945 and GLOV_RS14395 | -
rxn00947_c0: Palmitate:CoA ligase (AMP-forming) | ATP + CoA + Palmitate → PPi + AMP + H+ + Palmitoyl-CoA | cytosol | 6.2.1.3 | GLOV_RS11885 | -
rxn00533_c0: Acetyl-CoA:carbon-dioxide ligase (ADP-forming) | ATP + Acetyl-CoA + H2CO3 ⇌ ADP + Phosphate + H+ + Malonyl-CoA | cytosol | 6.4.1.2 | GLOV_RS09015 | -
rxn05328_c0: Hexadecanoyl-[acyl-carrier protein]:malonyl-CoA C-acyltransferase(decarboxylating, oxoacyl- and enoyl-reducing) | NADH + H+ + (2E)-Hexadecenoyl-[acp] → NAD + hexadecanoyl-acp | cytosol | 1.3.1.9, 2.3.1.86 | GLOV_RS16945 and GLOV_RS14395 | -
rxn05323_c0: Tetradecanoyl-[acyl-carrier protein]:malonyl-CoA C-acyltransferase(decarboxylating, oxoacyl- and enoyl-reducing) | NADH + 2 H+ + (2E)-Tetradecenoyl-[acp] → NAD + Myristoyl-ACP | cytosol | 1.3.1.9, 2.3.1.86 | GLOV_RS16945 and GLOV_RS14395 | -
rxn05326_c0: Hexanoyl-[acyl-carrier protein]:malonyl-CoA C-acyltransferase(decarboxylating, oxoacyl- and enoyl-reducing) | NADH + H+ + (2E)-Hexenoyl-[acp] → NAD + Hexanoyl-ACP | cytosol | 1.3.1.9, 2.3.1.86 | GLOV_RS16945 and GLOV_RS14395 | -

Genes: GLOV_RS10865, GLOV_RS09640, GLOV_RS11990, GLOV_RS10870, GLOV_RS11940, GLOV_RS09615, GLOV_RS02005, GLOV_RS07900, GLOV_RS06470, GLOV_RS07895, GLOV_RS16945, GLOV_RS14395, GLOV_RS10915, GLOV_RS09635, GLOV_RS10875, GLOV_RS03865, GLOV_RS09625, GLOV_RS11885, GLOV_RS09015